Cardiolipin Biosynthesis CL(a-13:0/i-14:0/i-18:0/a-15:0)[rac] (SMP0559982, PW592087)

Organism: Bos taurus
Category: Metabolite Pathway / Metabolic
Propagated by homology from SMP0389549

Summary:
Cardiolipin (CL) is an important component of the inner mitochondrial membrane where it constitutes about 20% of the total lipid composition. It is essential for the optimal function of numerous enzymes that are involved in mitochondrial energy metabolism (Wikipedia). Cardiolipin biosynthesis occurs mainly in the mitochondria, but there also exists an alternative synthesis route for CDP-diacylglycerol that takes place in the endoplasmic reticulum. This second route may supplement this pathway. All membrane-localized enzymes are coloured dark green in the image. First, dihydroxyacetone phosphate (or glycerone phosphate) from glycolysis is used by the cytosolic enzyme glycerol-3-phosphate dehydrogenase [NAD(+)] to synthesize sn-glycerol 3-phosphate. Second, the mitochondrial outer membrane enzyme glycerol-3-phosphate acyltransferase esterifies an acyl-group to the sn-1 position of sn-glycerol 3-phosphate to form 1-acyl-sn-glycerol 3-phosphate (lysophosphatidic acid or LPA). Third, the enzyme 1-acyl-sn-glycerol-3-phosphate acyltransferase converts LPA into phosphatidic acid (PA or 1,2-diacyl-sn-glycerol 3-phosphate) by esterifying an acyl-group to the sn-2 position of the glycerol backbone. PA is then transferred to the inner mitochondrial membrane to continue cardiolipin synthesis. Fourth, magnesium-dependent phosphatidate cytidylyltransferase catalyzes the conversion of PA into CDP-diacylglycerol. Fifth, CDP-diacylglycerol--glycerol-3-phosphate 3-phosphatidyltransferase synthesizes phosphatidylglycerophosphate (PGP). Sixth, phosphatidylglycerophosphatase and protein-tyrosine phosphatase dephosphorylates PGP to form phosphatidylglycerol (PG). Last, cardiolipin synthase catalyzes the synthesis of cardiolipin by transferring a phosphatidyl group from a second CDP-diacylglycerol to PG. It requires a divalent metal cation cofactor.

Reactions among these elements:
1. Dihydroxyacetone phosphate + NADH => Glycerol 3-phosphate + NAD; enzyme: Glycerol-3-phosphate dehydrogenase [NAD(+)], cytoplasmic (GPD1)
2. Anteisotridecanoyl-CoA + Glycerol 3-phosphate => Coenzyme A + LysoPA(a-13:0/0:0); enzyme: Glycerol-3-phosphate acyltransferase
3. LysoPA(a-13:0/0:0) + Isotetradecanoyl-CoA => PA(a-13:0/i-14:0) + Coenzyme A; enzyme: 1-Acyl-sn-glycerol-3-phosphate acyltransferase epsilon
4. Cytidine triphosphate + PA(a-13:0/i-14:0) => Pyrophosphate + CDP-DG(a-13:0/i-14:0); enzyme: Phosphatidate cytidylyltransferase 2
5. CDP-DG(a-13:0/i-14:0) + Glycerol 3-phosphate => PGP(a-13:0/i-14:0) + Cytidine monophosphate; enzyme: CDP-diacylglycerol--glycerol-3-phosphate 3-phosphatidyltransferase, mitochondrial

Proteins:
Glycerol-3-phosphate dehydrogenase [NAD(+)], cytoplasmic (GPD1, Q5EA88); Glycerol-3-phosphate dehydrogenase [NAD(+)], cytoplasmic (GPD1, Q2HJE6); Phosphatidate cytidylyltransferase 2 (CDS2, A0JNC1); CDP-diacylglycerol--glycerol-3-phosphate 3-phosphatidyltransferase, mitochondrial (PGS1, Q2KJ28); Glycerol-3-phosphate acyltransferase; 1-Acyl-sn-glycerol-3-phosphate acyltransferase epsilon; Phosphatidylglycerophosphatase and protein-tyrosine phosphatase 1; Cardiolipin synthase

Genes in the diagram:
GPAM, AGPAT4, PTPMT1, CRLS1

Metabolites:
Anteisotridecanoyl-CoA; CDP-DG(a-13:0/i-14:0); CDP-DG(i-18:0/a-15:0); Coenzyme A; Cytidine monophosphate; Cytidine triphosphate; Dihydroxyacetone phosphate; Glycerol 3-phosphate; Hydrogen Ion; Isotetradecanoyl-CoA; LysoPA(a-13:0/0:0); NAD; NADH; PA(a-13:0/i-14:0); PG(16:0/16:0); PGP(a-13:0/i-14:0); Phosphate; Pyrophosphate; Water

References:
PMID 16305752, PMID 16276094, PMID 19393038